One subsystem of R_hominis (behzadk/ParaGEM), a genome-scale metabolic model of an organism or community that the file does not name: 53 reactions and 2 genes.
The model file names no subsystems; reactions are grouped by the subsystem or pathway that their identifiers have in BiGG, VMH, KEGG or MetaCyc, so a group may be only a fragment of its pathway.

reaction | equation | compartment | EC | gene rule | PMID
23cAMP transport via diffusion (extracellular to periplasm) | 2',3'-Cyclic AMP [extracellular space] <-> 2',3'-Cyclic AMP [periplasm] | several | - | - | -
23cCMP transport via diffusion (extracellular to periplasm) | 2',3'-Cyclic CMP [extracellular space] <-> 2',3'-Cyclic CMP [periplasm] | several | - | - | -
23cGMP transport via diffusion (extracellular to periplasm) | 2',3'-Cyclic GMP [extracellular space] <-> 2',3'-Cyclic GMP [periplasm] | several | - | - | -
23cUMP transport via diffusion (extracellular to periplasm) | 2',3'-Cyclic UMP [extracellular space] <-> 2',3'-Cyclic UMP [periplasm] | several | - | - | -
LalaDgluMdapDala (pentapeptide) transport via diffusion (extracellular to periplasm) | L-alanine-D-glutamate-meso-2,6-diaminoheptanedioate-D-alanine [extracellular space] <-> L-alanine-D-glutamate-meso-2,6-diaminoheptanedioate-D-alanine [periplasm] | several | - | - | -
N-Acetyl-D-glucosamine transport via diffusion (extracellular to periplasm) | N-Acetyl-D-glucosamine [extracellular space] <-> N-Acetyl-D-glucosamine [periplasm] | several | - | - | -
Acetate transport via diffusion (extracellular to periplasm) | Acetate [extracellular space] <-> Acetate [periplasm] | several | - | AEN96514_1 | -
Adenine transport via diffusion (extracellular to periplasm) | Adenine [extracellular space] <-> Adenine [periplasm] | several | - | - | -
Agmatine transport via diffusion (extracellular to periplasm) | Agmatine [extracellular space] <-> Agmatine [periplasm] | several | - | - | -
Butyrate transport via diffusion (extracellular to periplasm) | Butyrate (n-C4:0) [extracellular space] <-> Butyrate (n-C4:0) [periplasm] | several | - | AEN96514_1 | -
Calcium (Ca+2) transport via diffusion (extracellular to periplasm) | Calcium [extracellular space] <-> Calcium [periplasm] | several | 3.6.3.8 | AEN96514_1 | -
Cadmium (Cd+2) transport via diffusion (extracellular to periplasm) | Cadmium [extracellular space] <-> Cadmium [periplasm] | several | - | AEN96514_1 | -
Chloride (Cl-1) transport via diffusion (extracellular to periplasm) | Chloride [extracellular space] <-> Chloride [periplasm] | several | - | AEN96514_1 | -
CO2 transport via diffusion (extracellular to periplasm) | CO2 [extracellular space] <-> CO2 [periplasm] | several | - | AEN96514_1 | -
Cobalt (Co+2) transport via diffusion (extracellular to periplasm) | Co2+ [extracellular space] <-> Co2+ [periplasm] | several | - | AEN96514_1 | -
Copper (Cu+2) transport via diffusion (extracellular to periplasm) | Cu2+ [extracellular space] <-> Cu2+ [periplasm] | several | - | AEN96514_1 | -
Cytidine transport via diffusion (extracellular to periplasm) | Cytidine [extracellular space] <-> Cytidine [periplasm] | several | - | - | -
D-Alanine transport via diffusion (extracellular to periplasm) | D-Alanine [extracellular space] <-> D-Alanine [periplasm] | several | - | - | -
D-arabinose transport via diffusion (extracellular to periplasm) | D Arabinose [extracellular space] <-> D Arabinose [periplasm] | several | - | AEN95150_1 | -
Ethanol transport via diffusion (extracellular to periplasm) | Ethanol [extracellular space] <-> Ethanol [periplasm] | several | - | AEN96514_1 | -
Formaldehyde transport via diffusion (extracellular to periplasm) | Formaldehyde [extracellular space] <-> Formaldehyde [periplasm] | several | - | - | -
Iron (II) transport via diffusion (extracellular to periplasm) | Fe2+ [extracellular space] <-> Fe2+ [periplasm] | several | - | AEN96514_1 | -
Iron (III) transport via diffusion (extracellular to periplasm) | Fe3+ [extracellular space] <-> Fe3+ [periplasm] | several | - | AEN96514_1 | -
D-fructuronate transport via diffusion (extracellular) | D-Fructuronate [extracellular space] <-> D-Fructuronate [periplasm] | several | - | - | -
D-galacturonate transport via diffusion (extracellular to periplasm) | D-Galacturonate [extracellular space] <-> D-Galacturonate [periplasm] | several | - | AEN96514_1 | -
D-glucuronat transport via diffusion (extracellular to periplasm) | D-Glucuronate [extracellular space] <-> D-Glucuronate [periplasm] | several | - | AEN96514_1 | -
Glycerol transport via diffusion (extracellular to periplasm) | Glycerol [extracellular space] <-> Glycerol [periplasm] | several | - | AEN96514_1 | -
H2O transport via diffusion (extracellular to periplasm) | H2O [extracellular space] <-> H2O [periplasm] | several | - | AEN96514_1 (can also be spontaneous) | -
Hydrogen transport via diffusion (extracellular to periplasm) | H2 [extracellular space] <-> H2 [periplasm] | several | - | AEN96514_1 | -
Proton transport via diffusion (extracellular to periplasm) | H+ [extracellular space] <-> H+ [periplasm] | several | - | AEN96514_1 | -
L-isoleucine transport via diffusion (extracellular to periplasm) | L-Isoleucine [extracellular space] <-> L-Isoleucine [periplasm] | several | - | AEN96514_1 | -
Potassium transport via diffusion (extracellular to periplasm) | Potassium [extracellular space] <-> Potassium [periplasm] | several | - | AEN96514_1 | -
Lactose transport via diffusion (extracellular to periplasm) | Lactose [extracellular space] <-> Lactose [periplasm] | several | - | - | -
L-leucine transport via diffusion (extracellular to periplasm) | L-Leucine [extracellular space] <-> L-Leucine [periplasm] | several | - | AEN96514_1 | -
L-Lyxose transport via diffusion (extracellular to periplasm) | L-Lyxose [extracellular space] <-> L-Lyxose [periplasm] | several | - | - | -
Methanol transport via diffusion (extracellular to periplasm) | Methanol [extracellular space] <-> Methanol [periplasm] | several | - | AEN96514_1 | -
Magnesium (Mg+2) transport via diffusion (extracellular to periplasm) | Magnesium [extracellular space] <-> Magnesium [periplasm] | several | - | AEN96514_1 | -
Manganese (Mn+2) transport via diffusion (extracellular to periplasm) | Mn2+ [extracellular space] <-> Mn2+ [periplasm] | several | - | AEN96514_1 | -
Nitrious oxide transport via diffusion (extracellular to periplasm) | Nitrous oxide [extracellular space] <-> Nitrous oxide [periplasm] | several | - | - | -
Sodium transport via diffusion (extracellular to periplasm) | Sodium [extracellular space] <-> Sodium [periplasm] | several | - | AEN96514_1 | -
Ammonia transport via diffusion (extracellular to periplasm) | Ammonium [extracellular space] <-> Ammonium [periplasm] | several | - | AEN96514_1 (can also be spontaneous) | -
Nickel transport via diffusion (extracellular to periplasm) | Nickel [extracellular space] <-> Nickel [periplasm] | several | - | AEN96514_1 | -
Nitrite transport via diffusion (extracellular to periplasm) | Nitrite [extracellular space] <-> Nitrite [periplasm] | several | - | AEN96514_1 | -
Nitrate transport via diffusion (extracellular to periplasm) | Nitrate [extracellular space] <-> Nitrate [periplasm] | several | - | AEN96514_1 | -
Phosphate transport via diffusion (extracellular to periplasm) | Phosphate [extracellular space] <-> Phosphate [periplasm] | several | - | AEN96514_1 | -
Propionate transport via diffusion | Propionate (n-C3:0) [extracellular space] <-> Propionate (n-C3:0) [periplasm] | several | - | AEN96514_1 | -
Putrescine transport via diffusion (extracellular to periplasm) | Putrescine [extracellular space] <-> Putrescine [periplasm] | several | - | - | -
Pyruvate transport via diffusion (extracellular to periplasm) | Pyruvate [extracellular space] <-> Pyruvate [periplasm] | several | - | AEN96514_1 | -
Raffinose transport transport via diffusion extracellular to periplasm | Raffinose [extracellular space] <-> Raffinose [periplasm] | several | - | AEN95150_1 | -
Ribose transport via diffusion (extracellular to periplasm) | D-Ribose [extracellular space] <-> D-Ribose [periplasm] | several | - | - | -
Sulfate transport via diffusion (extracellular to periplasm) | Sulfate [extracellular space] <-> Sulfate [periplasm] | several | - | AEN96514_1 | -
L-valine transport via diffusion (extracellular to periplasm) | L-Valine [extracellular space] <-> L-Valine [periplasm] | several | - | AEN96514_1 | -
Zinc (Zn+2) transport via diffusion (extracellular to periplasm) | Zinc [extracellular space] <-> Zinc [periplasm] | several | - | AEN96514_1 | -

Subsystem: Transport, Outer Membrane Porin